# Cardiolipin Biosynthesis CL(20:3(11Z,14Z,17Z)/14:0/16:0/16:0) (SMP0229000)

Organism: Homo sapiens
Category: Metabolite Pathway / Metabolic

## Reactions among these elements
1. Dihydroxyacetone phosphate + NADH => Glycerol 3-phosphate + NAD; catalyst: Glycerol-3-phosphate dehydrogenase [NAD(+)], cytoplasmic (GPD1)

## Proteins
Glycerol-3-phosphate dehydrogenase [NAD(+)], cytoplasmic (GPD1, P21695); 1-Acyl-sn-glycerol-3-phosphate acyltransferase epsilon (AGPAT5, Q9NUQ2); Phosphatidate cytidylyltransferase 2 (CDS2, O95674); CDP-diacylglycerol--glycerol-3-phosphate 3-phosphatidyltransferase, mitochondrial (PGS1, Q32NB8); Phosphatidylglycerophosphatase and protein-tyrosine phosphatase 1 (PTPMT1, Q8WUK0); Cardiolipin synthase (CRLS1, Q9UJA2); Glycerol-3-phosphate acyltransferase

## Genes in the diagram
GPAM

## Metabolites
CDP-DG(16:0/16:0); Coenzyme A; Cytidine monophosphate; Cytidine triphosphate; Dihydroxyacetone phosphate; Eicosatrienoyl-CoA; Glycerol 3-phosphate; Hydrogen Ion; NAD; NADH; PG(16:0/16:0); Phosphate; Pyrophosphate; Tetradecanoyl-CoA ; Water

## Summary
Cardiolipin (CL) is an important component of the inner mitochondrial membrane where it constitutes about 20% of the total lipid composition. It is essential for the optimal function of numerous enzymes that are involved in mitochondrial energy metabolism (Wikipedia). Cardiolipin biosynthesis occurs mainly in the mitochondria, but there also exists an alternative synthesis route for CDP-diacylglycerol that takes place in the endoplasmic reticulum. This second route may supplement this pathway. All membrane-localized enzymes are coloured dark green in the image. First, dihydroxyacetone phosphate (or glycerone phosphate) from glycolysis is used by the cytosolic enzyme glycerol-3-phosphate dehydrogenase [NAD(+)] to synthesize sn-glycerol 3-phosphate. Second, the mitochondrial outer membrane enzyme glycerol-3-phosphate acyltransferase esterifies an acyl-group to the sn-1 position of sn-glycerol 3-phosphate to form 1-acyl-sn-glycerol 3-phosphate (lysophosphatidic acid or LPA). Third, the enzyme 1-acyl-sn-glycerol-3-phosphate acyltransferase converts LPA into phosphatidic acid (PA or 1,2-diacyl-sn-glycerol 3-phosphate) by esterifying an acyl-group to the sn-2 position of the glycerol backbone. PA is then transferred to the inner mitochondrial membrane to continue cardiolipin synthesis. Fourth, magnesium-dependent phosphatidate cytidylyltransferase catalyzes the conversion of PA into CDP-diacylglycerol. Fifth, CDP-diacylglycerol--glycerol-3-phosphate 3-phosphatidyltransferase synthesizes phosphatidylglycerophosphate (PGP). Sixth, phosphatidylglycerophosphatase and protein-tyrosine phosphatase dephosphorylates PGP to form phosphatidylglycerol (PG). Last, cardiolipin synthase catalyzes the synthesis of cardiolipin by transferring a phosphatidyl group from a second CDP-diacylglycerol to PG. It requires a divalent metal cation cofactor.

## References
PMID 16678169, PMID 21173190, PMID 22409430, PMID 18238778, PMID 24549054, PMID 7772607, PMID 14702039, PMID 17974005